# De Novo Triacylglycerol Biosynthesis TG(18:1(9Z)/22:5(4Z,7Z,10Z,13Z,16Z)/18:1(9Z)) (SMP0022447, PW023322)

Organism: Homo sapiens
Category: Metabolite Pathway / Metabolic

## Reactions
1. NADH + Dihydroxyacetone phosphate + Hydrogen Ion => NAD + Glycerol 3-phosphate; catalysed by Glycerol-3-phosphate dehydrogenase [NAD(+)], cytoplasmic (GPD1)
2. Oleoyl-CoA + Glycerol 3-phosphate => Coenzyme A + LPA(18:1(9Z)/0:0); catalysed by Glycerol-3-phosphate acyltransferase 1, mitochondrial (GPAM)
3. Osbondoyl-CoA + LPA(18:1(9Z)/0:0) => Coenzyme A + PA(18:1(9Z)/22:5(4Z,7Z,10Z,13Z,16Z)); catalysed by 1-acyl-sn-glycerol-3-phosphate acyltransferase alpha (AGPAT1)
4. Water + PA(18:1(9Z)/22:5(4Z,7Z,10Z,13Z,16Z)) => DG(18:1(9Z)/22:5(4Z,7Z,10Z,13Z,16Z)/0:0) + Phosphate; catalysed by Phosphatidate phosphatase LPIN1 (LPIN1)
5. Oleoyl-CoA + DG(18:1(9Z)/22:5(4Z,7Z,10Z,13Z,16Z)/0:0) => Coenzyme A + TG(18:1(9Z)/22:5(4Z,7Z,10Z,13Z,16Z)/18:1(9Z)); catalysed by Diacylglycerol O-acyltransferase 1 (DGAT1)

## Linked pathways
Glycolysis via Dihydroxyacetone phosphate

## Proteins
Glycerol-3-phosphate acyltransferase 1, mitochondrial (GPAM, Q9HCL2); Glycerol-3-phosphate dehydrogenase [NAD(+)], cytoplasmic (GPD1, P21695); 1-acyl-sn-glycerol-3-phosphate acyltransferase alpha (AGPAT1, Q99943); Diacylglycerol O-acyltransferase 1 (DGAT1, O75907); Phosphatidate phosphatase LPIN1 (LPIN1, Q14693)

## Metabolites
Coenzyme A; DG(18:1(9Z)/22:5(4Z,7Z,10Z,13Z,16Z)/0:0); Dihydroxyacetone phosphate; Glycerol 3-phosphate; Hydrogen Ion; LPA(18:1(9Z)/0:0); NAD; NADH; Oleoyl-CoA; Osbondoyl-CoA; PA(18:1(9Z)/22:5(4Z,7Z,10Z,13Z,16Z)); Phosphate; TG(18:1(9Z)/22:5(4Z,7Z,10Z,13Z,16Z)/18:1(9Z)); Water

## Description
A triglyceride (TG, triacylglycerol, TAG, or triacylglyceride) is an ester derived from glycerol and three fatty acids. Triglycerides are the main constituents of body fat in humans and other animals, as well as vegetable fat. They are also present in the blood to enable the bidirectional transference of adipose fat and blood glucose from the liver, and are a major component of human skin oils. (Wikipedia) De novo biosynthesis of triglycerides is also known as the phosphatidic acid pathway, and it is mainly associated with the liver and adipose tissue. All membrane-localized enzymes are coloured dark green in the image. First, dihydroxyacetone phosphate (or glycerone phosphate) from glycolysis is used by the cytosolic enzyme glycerol-3-phosphate dehydrogenase [NAD(+)] to synthesize sn-glycerol 3-phosphate. Second, the mitochondrial outer membrane enzyme glycerol-3-phosphate acyltransferase esterifies an acyl-group to the sn-1 position of sn-glycerol 3-phosphate to form 1-acyl-sn-glycerol 3-phosphate (lysophosphatidic acid or LPA). The next three steps are localized to the endoplasmic reticulum membrane. The enzyme 1-acyl-sn-glycerol-3-phosphate acyltransferase converts LPA into phosphatidic acid (1,2-diacyl-sn-glycerol 3-phosphate) by esterifying an acyl-group to the sn-2 position of the glycerol backbone. Next, magnesium-dependent phosphatidate phosphatase catalyzes the conversion of phosphatidic acid into diacylglycerol. Last, the enzyme diacylglycerol O-acyltransferase synthesizes triacylglycerol from diacylglycerol and a fatty acyl-CoA.

## References
PMID 18238778, PMID 21873652, PMID 16214399, PMID 8944226, PMID 24549054, PMID 7772607, PMID 14702039, PMID 17974005